GCF_040093915.1 (pascalaldo/bigg_models_data): Carbohydrate Metabolism
Organism: an organism or community that the file does not name
8 reactions and 9 genes.
The model file names no subsystems; reactions are grouped by the subsystem or pathway that their identifiers have in BiGG, VMH, KEGG or MetaCyc, so a group may be only a fragment of its pathway.

- H2O + Lactose-6-phosphate <=> D-Galactose 6-phosphate + Beta-D-Glucose in the cytosol. 6-phospho-beta-galactosidase, encoded by CLOINNGCF_040093915_17935.
- Arbutin 6-phosphate + H2O => Beta D glucose 6 phosphate + Hydroquinone in the cytosol. Arbutin 6-phosphate glucohydrolase, encoded by CLOINNGCF_040093915_08470.
- D-Fructose 6-phosphate => Arabino-3-hexulose-6-P in the cytosol. Arabino-3-hexulose-6-P Isomerase, encoded by CLOINNGCF_040093915_05875.
- Arabino-3-hexulose-6-P => Formaldehyde + D-Ribulose 5-phosphate in the cytosol. Ribulose-5-P Synthetase, encoded by CLOINNGCF_040093915_18480.
- N-Acetyl-D-mannosamine + ATP => N-Acetyl-D-mannosamine 6-phosphate + ADP + H+ in the cytosol. N-acetyl-D-mannosamine kinase, encoded by CLOINNGCF_040093915_13310.
- Alpha D-glucose <=> D-Glucose in the cytosol. Aldose 1-epimerase (EC 5.1.3.3), encoded by CLOINNGCF_040093915_06180.
- 2-Phosphoglycolate + H2O => Glycolate + Phosphate in the cytosol. Phosphoglycolate phosphatase, encoded by CLOINNGCF_040093915_05175 or CLOINNGCF_040093915_13100.
- ATP + D-Ribose => ADP + Alpha-D-Ribose 5-phosphate + H+ in the cytosol. Ribokinase reversible, encoded by CLOINNGCF_040093915_19385.